Pathway: Histidine metabolism - Devosia sp. MC521
KEGG pathway devo00340
Organism: Devosia sp. MC521 (Prokaryotes > Bacteria > Alphaproteobacteria > Devosia)
Derived from the reference map by orthology, which does not show that the pathway is active here.
Class: Metabolism > Amino acid metabolism

## Histidine biosynthesis, PRPP => histidine (module M00026, partly present)
Step 1: 5-Phospho-alpha-D-ribose 1-diphosphate <=> 1-(5-Phospho-D-ribosyl)-ATP. 1-(5-Phospho-D-ribosyl)-ATP + Diphosphate <=> ATP + 5-Phospho-alpha-D-ribose 1-diphosphate (R01071, EC 2.4.2.17). Catalysed by ATP phosphoribosyltransferase: H4N61_02040; ATP phosphoribosyltransferase regulatory subunit: H4N61_02035.
Step 2: 1-(5-Phospho-D-ribosyl)-ATP => Phosphoribosyl-AMP. 1-(5-Phospho-D-ribosyl)-ATP + H2O <=> Phosphoribosyl-AMP + Diphosphate (R04035, EC 3.6.1.31). Catalysed by phosphoribosyl-ATP pyrophosphohydrolase: H4N61_17365.
Step 3: Phosphoribosyl-AMP => 5-(5-Phospho-D-ribosylaminoformimino)-1-(5-phosphoribosyl)-imidazole-4-carboxamide. Phosphoribosyl-AMP + H2O <=> 5-(5-Phospho-D-ribosylaminoformimino)-1-(5-phosphoribosyl)-imidazole-4-carboxamide (R04037, EC 3.5.4.19). Catalysed by phosphoribosyl-AMP cyclohydrolase: hisI (H4N61_10865).
Step 4: 5-(5-Phospho-D-ribosylaminoformimino)-1-(5-phosphoribosyl)-imidazole-4-carboxamide <=> N-(5'-Phospho-D-1'-ribulosylformimino)-5-amino-1-(5''-phospho-D-ribosyl)-4-imidazolecarboxamide (R04640, EC 5.3.1.16). Catalysed by phosphoribosylformimino-5-aminoimidazole carboxamide ribotide isomerase: hisA (H4N61_17350).
Step 5: N-(5'-Phospho-D-1'-ribulosylformimino)-5-amino-1-(5''-phospho-D-ribosyl)-4-imidazolecarboxamide => D-erythro-1-(Imidazol-4-yl)glycerol 3-phosphate. N-(5'-Phospho-D-1'-ribulosylformimino)-5-amino-1-(5''-phospho-D-ribosyl)-4-imidazolecarboxamide + L-Glutamine <=> D-erythro-1-(Imidazol-4-yl)glycerol 3-phosphate + 1-(5'-Phosphoribosyl)-5-amino-4-imidazolecarboxamide + L-Glutamate (R04558, EC 4.3.2.10). Catalysed by imidazole glycerol-phosphate synthase subunit HisF: hisF (H4N61_17360); imidazole glycerol-phosphate synthase subunit HisH: hisH (H4N61_17345).
Step 6: D-erythro-1-(Imidazol-4-yl)glycerol 3-phosphate => 3-(Imidazol-4-yl)-2-oxopropyl phosphate. D-erythro-1-(Imidazol-4-yl)glycerol 3-phosphate <=> 3-(Imidazol-4-yl)-2-oxopropyl phosphate + H2O (R03457, EC 4.2.1.19). Catalysed by imidazoleglycerol-phosphate dehydratase: hisB (H4N61_17340).
Step 7: 3-(Imidazol-4-yl)-2-oxopropyl phosphate <=> L-Histidinol phosphate. L-Histidinol phosphate + 2-Oxoglutarate <=> 3-(Imidazol-4-yl)-2-oxopropyl phosphate + L-Glutamate (R03243, EC 2.6.1.9). Catalysed by histidinol-phosphate aminotransferase: H4N61_11540, H4N61_15760.
Step 8: L-Histidinol phosphate => L-Histidinol. Reaction R03013. No gene is listed for this step.
Step 9: L-Histidinol => L-Histidinal. L-Histidinol + NAD+ <=> L-Histidinal + NADH + H+ (R03012, EC 1.1.1.23). Catalysed by histidinol dehydrogenase: hisD (H4N61_01805).
Step 10: L-Histidinal => L-Histidine. L-Histidinal + H2O + NAD+ <=> L-Histidine + NADH + H+ (R01163, EC 1.1.1.23). Catalysed by histidinol dehydrogenase: hisD.

## Further reactions
  L-Glutamate + L-Cysteine => gamma-L-Glutamyl-L-cysteine. ATP + L-Glutamate + L-Cysteine <=> ADP + Orthophosphate + gamma-L-Glutamyl-L-cysteine (R00894, EC 6.3.2.2). Catalysed by glutamate---cysteine ligase: H4N61_02255.
  Imidazole-4-acetaldehyde => Imidazole-4-acetate. Imidazole-4-acetaldehyde + NAD+ + H2O <=> Imidazole-4-acetate + NADH + H+ (R04065, EC 1.2.1.3). Catalysed by aldehyde dehydrogenase (NAD+): H4N61_01440.
